Model Exported from COBRA Toolbox (emilpaulitz/PCM): Lightreactions (part 48 of 70)
Organism: an organism or community that the file does not name
7 reactions and 125 genes.

(continued) AtCg00560 and AtCg00570 and AtCg00580 and AtCg00690 and AtCg00700) or (ATTanz_1_CG10300 and ATTanz_1_CG10500 and ATTanz_1_CG11040 and ATTanz_1_CG11150 and ATTanz_1_1G15490 and ATTanz_1_1G42390 and ATTanz_1_1G59910 and ATTanz_1_1G70640 and ATTanz_1_2G14190 and ATTanz_1_2G29960 and ATTanz_1_3G30260 and ATTanz_1_3G46540 and ATTanz_1_4G28350 and AtCg00070 and AtCg00080 and AtCg00220 and AtCg00270 and AtCg00300 and AtCg00550 and AtCg00560 and AtCg00570 and AtCg00580 and AtCg00690 and AtCg00700) or (ATTanz_1_CG10300 and ATTanz_1_CG10500 and ATTanz_1_CG11030 and ATTanz_1_CG11160 and ATTanz_1_1G15490 and ATTanz_1_1G42390 and ATTanz_1_1G59910 and ATTanz_1_1G70640 and ATTanz_1_2G14190 and ATTanz_1_2G29960 and ATTanz_1_3G30260 and ATTanz_1_3G46540 and ATTanz_1_4G28350 and AtCg00070 and AtCg00080 and AtCg00220 and AtCg00270 and AtCg00300 and AtCg00550 and AtCg00560 and AtCg00570 and AtCg00580 and AtCg00690 and AtCg00700) or (ATTanz_1_CG10300 and ATTanz_1_CG10500 and ATTanz_1_CG10940 and ATTanz_1_CG11250 and ATTanz_1_1G15490 and ATTanz_1_1G42390 and ATTanz_1_1G59910 and ATTanz_1_1G70640 and ATTanz_1_2G14190 and ATTanz_1_2G29960 and ATTanz_1_3G30260 and ATTanz_1_3G46540 and ATTanz_1_4G28350 and AtCg00070 and AtCg00080 and AtCg00220 and AtCg00270 and AtCg00300 and AtCg00550 and AtCg00560 and AtCg00570 and AtCg00580 and AtCg00690 and AtCg00700) or (ATTanz_1_CG10300 and ATTanz_1_CG10500 and ATTanz_1_CG10930 and ATTanz_1_CG11260 and ATTanz_1_1G15490 and ATTanz_1_1G42390 and ATTanz_1_1G59910 and ATTanz_1_1G70640 and ATTanz_1_2G14190 and ATTanz_1_2G29960 and ATTanz_1_3G30260 and ATTanz_1_3G46540 and ATTanz_1_4G28350 and AtCg00070 and AtCg00080 and AtCg00220 and AtCg00270 and AtCg00300 and AtCg00550 and AtCg00560 and AtCg00570 and AtCg00580 and AtCg00690 and AtCg00700) or (ATTanz_1_CG10300 and ATTanz_1_CG10500 and ATTanz_1_CG10730 and ATTanz_1_CG11460 and ATTanz_1_1G15490 and ATTanz_1_1G42390 and ATTanz_1_1G59910 and ATTanz_1_1G70640 and ATTanz_1_2G14190 and ATTanz_1_2G29960 and ATTanz_1_3G30260 and ATTanz_1_3G46540 and ATTanz_1_4G28350 and AtCg00070 and AtCg00080 and AtCg00220 and AtCg00270 and AtCg00300 and AtCg00550 and AtCg00560 and AtCg00570 and AtCg00580 and AtCg00690 and AtCg00700) or (ATTanz_1_CG10190 and ATTanz_1_CG10500 and ATTanz_1_CG10730 and ATTanz_1_CG11570 and ATTanz_1_1G15490 and ATTanz_1_1G42390 and ATTanz_1_1G59910 and ATTanz_1_1G70640 and ATTanz_1_2G14190 and ATTanz_1_2G29960 and ATTanz_1_3G30260 and ATTanz_1_3G46540 and ATTanz_1_4G28350 and AtCg00070 and AtCg00080 and AtCg00220 and AtCg00270 and AtCg00300 and AtCg00550 and AtCg00560 and AtCg00570 and AtCg00580 and AtCg00690 and AtCg00700) or (ATTanz_1_CG10110 and ATTanz_1_CG10590 and ATTanz_1_CG11040 and ATTanz_1_CG11250 and ATTanz_1_1G15490 and ATTanz_1_1G42390 and ATTanz_1_1G59910 and ATTanz_1_1G70640 and ATTanz_1_2G14190 and ATTanz_1_2G29960 and ATTanz_1_3G30260 and ATTanz_1_3G46540 and ATTanz_1_4G28350 and AtCg00070 and AtCg00080 and AtCg00220 and AtCg00270 and AtCg00300 and AtCg00550 and AtCg00560 and AtCg00570 and AtCg00580 and AtCg00690 and AtCg00700) or (ATTanz_1_CG10110 and ATTanz_1_CG10590 and ATTanz_1_CG11030 and ATTanz_1_CG11260 and ATTanz_1_1G15490 and ATTanz_1_1G42390 and ATTanz_1_1G59910 and ATTanz_1_1G70640 and ATTanz_1_2G14190 and ATTanz_1_2G29960 and ATTanz_1_3G30260 and ATTanz_1_3G46540 and ATTanz_1_4G28350 and AtCg00070 and AtCg00080 and AtCg00220 and AtCg00270 and AtCg00300 and AtCg00550 and AtCg00560 and AtCg00570 and AtCg00580 and AtCg00690 and AtCg00700) or (ATTanz_1_CG10110 and ATTanz_1_CG10590 and ATTanz_1_CG10940 and ATTanz_1_CG11350 and ATTanz_1_1G15490 and ATTanz_1_1G42390 and ATTanz_1_1G59910 and ATTanz_1_1G70640 and ATTanz_1_2G14190 and ATTanz_1_2G29960 and ATTanz_1_3G30260 and ATTanz_1_3G46540 and ATTanz_1_4G28350 and AtCg00070 and AtCg00080 and AtCg00220 and AtCg00270 and AtCg00300 and AtCg00550 and AtCg00560 and AtCg00570 and AtCg00580 and AtCg00690 and AtCg00700) or (ATTanz_1_CG10110 and ATTanz_1_CG10590 and ATTanz_1_CG10930 and ATTanz_1_CG11360 and ATTanz_1_1G15490 and ATTanz_1_1G42390 and ATTanz_1_1G59910 and ATTanz_1_1G70640 and ATTanz_1_2G14190 and ATTanz_1_2G29960 and ATTanz_1_3G30260 and ATTanz_1_3G46540 and ATTanz_1_4G28350 and AtCg00070 and AtCg00080 and AtCg00220 and AtCg00270 and AtCg00300 and AtCg00550 and AtCg00560 and AtCg00570 and AtCg00580 and AtCg00690 and AtCg00700) or (ATTanz_1_CG10040 and ATTanz_1_CG10540 and ATTanz_1_CG11160 and ATTanz_1_CG11250 and ATTanz_1_1G15490 and ATTanz_1_1G42390 and ATTanz_1_1G59910 and ATTanz_1_1G70640 and ATTanz_1_2G14190 and ATTanz_1_2G29960 and ATTanz_1_3G30260 and ATTanz_1_3G46540 and ATTanz_1_4G28350 and AtCg00070 and AtCg00080 and AtCg00220 and AtCg00270 and AtCg00300 and AtCg00550 and AtCg00560 and AtCg00570 and AtCg00580 and AtCg00690 and AtCg00700) or (ATTanz_1_CG10040 and ATTanz_1_CG10540 and ATTanz_1_CG11150 and ATTanz_1_CG11260 and ATTanz_1_1G15490 and ATTanz_1_1G42390 and ATTanz_1_1G59910 and ATTanz_1_1G70640 and ATTanz_1_2G14190 and ATTanz_1_2G29960 and ATTanz_1_3G30260 and ATTanz_1_3G46540 and ATTanz_1_4G28350 and AtCg00070 and AtCg00080 and AtCg00220 and AtCg00270 and AtCg00300 and AtCg00550 and AtCg00560 and AtCg00570 and AtCg00580 and AtCg00690 and AtCg00700) or (ATTanz_1_CG10360 and ATTanz_1_CG10430 and ATTanz_1_CG11040 and ATTanz_1_CG11150 and ATTanz_1_1G15490 and ATTanz_1_1G42390 and ATTanz_1_1G59910 and ATTanz_1_1G70640 and ATTanz_1_2G14190 and ATTanz_1_2G29960 and ATTanz_1_3G30260 and ATTanz_1_3G46540 and ATTanz_1_4G28350 and AtCg00070 and AtCg00080 and AtCg00220 and AtCg00270 and AtCg00300 and AtCg00550 and AtCg00560 and AtCg00570 and AtCg00580 and AtCg00690 and AtCg00700) or (ATTanz_1_CG10360 and ATTanz_1_CG10430 and ATTanz_1_CG11030 and ATTanz_1_CG11160 and ATTanz_1_1G15490 and ATTanz_1_1G42390 and ATTanz_1_1G59910 and ATTanz_1_1G70640 and ATTanz_1_2G14190 and ATTanz_1_2G29960 and ATTanz_1_3G30260 and ATTanz_1_3G46540 and ATTanz_1_4G28350 and AtCg00070 and AtCg00080 and AtCg00220 and AtCg00270 and AtCg00300 and AtCg00550 and AtCg00560 and AtCg00570 and AtCg00580 and AtCg00690 and AtCg00700) or (ATTanz_1_CG10360 and ATTanz_1_CG10430 and ATTanz_1_CG10940 and ATTanz_1_CG11250 and ATTanz_1_1G15490 and ATTanz_1_1G42390 and ATTanz_1_1G59910 and ATTanz_1_1G70640 and ATTanz_1_2G14190 and ATTanz_1_2G29960 and ATTanz_1_3G30260 and ATTanz_1_3G46540 and ATTanz_1_4G28350 and AtCg00070 and AtCg00080 and AtCg00220 and AtCg00270 and AtCg00300 and AtCg00550 and AtCg00560 and AtCg00570 and AtCg00580 and AtCg00690 and AtCg00700) or (ATTanz_1_CG10360 and ATTanz_1_CG10430 and ATTanz_1_CG10930 and ATTanz_1_CG11260 and ATTanz_1_1G15490 and ATTanz_1_1G42390 and ATTanz_1_1G59910 and ATTanz_1_1G70640 and ATTanz_1_2G14190 and ATTanz_1_2G29960 and ATTanz_1_3G30260 and ATTanz_1_3G46540 and ATTanz_1_4G28350 and AtCg00070 and AtCg00080 and AtCg00220 and AtCg00270 and AtCg00300 and AtCg00550 and AtCg00560 and AtCg00570 and AtCg00580 and AtCg00690 and AtCg00700) or (ATTanz_1_CG10360 and ATTanz_1_CG10430 and ATTanz_1_CG10730 and ATTanz_1_CG11460 and ATTanz_1_1G15490 and ATTanz_1_1G42390 and ATTanz_1_1G59910 and ATTanz_1_1G70640 and ATTanz_1_2G14190 and ATTanz_1_2G29960 and ATTanz_1_3G30260 and ATTanz_1_3G46540 and ATTanz_1_4G28350 and AtCg00070 and AtCg00080 and AtCg00220 and AtCg00270 and AtCg00300 and AtCg00550 and AtCg00560 and AtCg00570 and AtCg00580 and AtCg00690 and AtCg00700) or (ATTanz_1_CG10300 and ATTanz_1_CG10590 and ATTanz_1_CG10940 and ATTanz_1_CG11150 and ATTanz_1_1G15490 and ATTanz_1_1G42390 and ATTanz_1_1G59910 and ATTanz_1_1G70640 and ATTanz_1_2G14190 and ATTanz_1_2G29960 and ATTanz_1_3G30260 and ATTanz_1_3G46540 and ATTanz_1_4G28350 and AtCg00070 and AtCg00080 and AtCg00220 and AtCg00270 and AtCg00300 and AtCg00550 and AtCg00560 and AtCg00570 and AtCg00580 and AtCg00690 and AtCg00700) or (ATTanz_1_CG10300 and ATTanz_1_CG10590 and ATTanz_1_CG10930 and ATTanz_1_CG11160 and ATTanz_1_1G15490 and ATTanz_1_1G42390 and ATTanz_1_1G59910 and ATTanz_1_1G70640 and ATTanz_1_2G14190 and ATTanz_1_2G29960 and ATTanz_1_3G30260 and ATTanz_1_3G46540 and ATTanz_1_4G28350 and AtCg00070 and AtCg00080 and AtCg00220 and AtCg00270 and AtCg00300 and AtCg00550 and AtCg00560 and AtCg00570 and AtCg00580 and AtCg00690 and AtCg00700) or (ATTanz_1_CG10300 and ATTanz_1_CG10590 and ATTanz_1_CG10730 and ATTanz_1_CG11360 and ATTanz_1_1G15490 and ATTanz_1_1G42390 and ATTanz_1_1G59910 and ATTanz_1_1G70640 and ATTanz_1_2G14190 and ATTanz_1_2G29960 and ATTanz_1_3G30260 and ATTanz_1_3G46540 and ATTanz_1_4G28350 and AtCg00070 and AtCg00080 and AtCg00220 and AtCg00270 and AtCg00300 and AtCg00550 and AtCg00560 and AtCg00570 and AtCg00580 and AtCg00690 and AtCg00700) or (ATTanz_1_CG10190 and ATTanz_1_CG10500 and ATTanz_1_CG11040 and ATTanz_1_CG11250 and ATTanz_1_1G15490 and ATTanz_1_1G42390 and ATTanz_1_1G59910 and ATTanz_1_1G70640 and ATTanz_1_2G14190 and ATTanz_1_2G29960 and ATTanz_1_3G30260 and ATTanz_1_3G46540 and ATTanz_1_4G28350 and AtCg00070 and AtCg00080 and AtCg00220 and AtCg00270 and AtCg00300 and AtCg00550 and AtCg00560 and AtCg00570 and AtCg00580 and AtCg00690 and AtCg00700) or (ATTanz_1_CG10190 and ATTanz_1_CG10500 and ATTanz_1_CG11030 and ATTanz_1_CG11260 and ATTanz_1_1G15490 and ATTanz_1_1G42390 and ATTanz_1_1G59910 and ATTanz_1_1G70640 and ATTanz_1_2G14190 and ATTanz_1_2G29960 and ATTanz_1_3G30260 and ATTanz_1_3G46540 and ATTanz_1_4G28350 and AtCg00070 and AtCg00080 and AtCg00220 and AtCg00270 and AtCg00300 and AtCg00550 and AtCg00560 and AtCg00570 and AtCg00580 and AtCg00690 and AtCg00700) or (ATTanz_1_CG10190 and ATTanz_1_CG10500 and ATTanz_1_CG10940 and ATTanz_1_CG11350 and ATTanz_1_1G15490 and ATTanz_1_1G42390 and ATTanz_1_1G59910 and ATTanz_1_1G70640 and ATTanz_1_2G14190 and ATTanz_1_2G29960 and ATTanz_1_3G30260 and ATTanz_1_3G46540 and ATTanz_1_4G28350 and AtCg00070 and AtCg00080 and AtCg00220 and AtCg00270 and AtCg00300 and AtCg00550 and AtCg00560 and AtCg00570 and AtCg00580 and AtCg00690 and AtCg00700) or (ATTanz_1_CG10190 and ATTanz_1_CG10500 and ATTanz_1_CG10930 and ATTanz_1_CG11360 and ATTanz_1_1G15490 and ATTanz_1_1G42390 and ATTanz_1_1G59910 and ATTanz_1_1G70640 and ATTanz_1_2G14190 and ATTanz_1_2G29960 and ATTanz_1_3G30260 and ATTanz_1_3G46540 and ATTanz_1_4G28350 and AtCg00070 and AtCg00080 and AtCg00220 and AtCg00270 and AtCg00300 and AtCg00550 and AtCg00560 and AtCg00570 and AtCg00580 and AtCg00690 and AtCg00700) or (ATTanz_1_CG10040 and ATTanz_1_CG10430 and ATTanz_1_CG11250 and ATTanz_1_CG11260 and ATTanz_1_1G15490 and ATTanz_1_1G42390 and ATTanz_1_1G59910 and ATTanz_1_1G70640 and ATTanz_1_2G14190 and ATTanz_1_2G29960 and ATTanz_1_3G30260 and ATTanz_1_3G46540 and ATTanz_1_4G28350 and AtCg00070 and AtCg00080 and AtCg00220 and AtCg00270 and AtCg00300 and AtCg00550 and AtCg00560 and AtCg00570 and AtCg00580 and AtCg00690 and AtCg00700) or (ATTanz_1_CG10040 and ATTanz_1_CG10430 and ATTanz_1_CG11160 and ATTanz_1_CG11350 and ATTanz_1_1G15490 and ATTanz_1_1G42390 and ATTanz_1_1G59910 and ATTanz_1_1G70640 and ATTanz_1_2G14190 and ATTanz_1_2G29960 and ATTanz_1_3G30260 and ATTanz_1_3G46540 and ATTanz_1_4G28350 and AtCg00070 and AtCg00080 and AtCg00220 and AtCg00270 and AtCg00300 and AtCg00550 and AtCg00560 and AtCg00570 and AtCg00580 and AtCg00690 and AtCg00700) or (ATTanz_1_CG10040 and ATTanz_1_CG10430 and ATTanz_1_CG11150 and ATTanz_1_CG11360 and ATTanz_1_1G15490 and ATTanz_1_1G42390 and ATTanz_1_1G59910 and ATTanz_1_1G70640 and ATTanz_1_2G14190 and ATTanz_1_2G29960 and ATTanz_1_3G30260 and ATTanz_1_3G46540 and ATTanz_1_4G28350 and AtCg00070 and AtCg00080 and AtCg00220 and AtCg00270 and AtCg00300 and AtCg00550 and AtCg00560 and AtCg00570 and AtCg00580 and AtCg00690 and AtCg00700) or (ATTanz_1_CG10360 and ATTanz_1_CG10540 and ATTanz_1_CG11030 and ATTanz_1_CG11040 and ATTanz_1_1G15490 and ATTanz_1_1G42390 and ATTanz_1_1G59910 and ATTanz_1_1G70640 and ATTanz_1_2G14190 and ATTanz_1_2G29960 and ATTanz_1_3G30260 and ATTanz_1_3G46540 and ATTanz_1_4G28350 and AtCg00070 and AtCg00080 and AtCg00220 and AtCg00270 and AtCg00300 and AtCg00550 and AtCg00560 and AtCg00570 and AtCg00580 and AtCg00690 and AtCg00700) or (ATTanz_1_CG10190 and ATTanz_1_CG10590 and ATTanz_1_CG11040 and ATTanz_1_CG11150 and ATTanz_1_1G15490 and ATTanz_1_1G42390 and ATTanz_1_1G59910 and ATTanz_1_1G70640 and ATTanz_1_2G14190 and ATTanz_1_2G29960 and ATTanz_1_3G30260 and ATTanz_1_3G46540 and ATTanz_1_4G28350 and AtCg00070 and AtCg00080 and AtCg00220 and AtCg00270 and AtCg00300 and AtCg00550 and AtCg00560 and AtCg00570 and AtCg00580 and AtCg00690 and AtCg00700) or (ATTanz_1_CG10190 and ATTanz_1_CG10590 and ATTanz_1_CG11030 and ATTanz_1_CG11160 and ATTanz_1_1G15490 and ATTanz_1_1G42390 and ATTanz_1_1G59910 and ATTanz_1_1G70640 and ATTanz_1_2G14190 and ATTanz_1_2G29960 and ATTanz_1_3G30260 and ATTanz_1_3G46540 and ATTanz_1_4G28350 and AtCg00070 and AtCg00080 and AtCg00220 and AtCg00270 and AtCg00300 and AtCg00550 and AtCg00560 and AtCg00570 and AtCg00580 and AtCg00690 and AtCg00700) or (ATTanz_1_CG10190 and ATTanz_1_CG10590 and ATTanz_1_CG10940 and ATTanz_1_CG11250 and ATTanz_1_1G15490 and ATTanz_1_1G42390 and ATTanz_1_1G59910 and ATTanz_1_1G70640 and ATTanz_1_2G14190 and ATTanz_1_2G29960 and ATTanz_1_3G30260 and ATTanz_1_3G46540 and ATTanz_1_4G28350 and AtCg00070 and AtCg00080 and AtCg00220 and AtCg00270 and AtCg00300 and AtCg00550 and AtCg00560 and AtCg00570 and AtCg00580 and AtCg00690 and AtCg00700) or (ATTanz_1_CG10190 and ATTanz_1_CG10590 and ATTanz_1_CG10930 and ATTanz_1_CG11260 and ATTanz_1_1G15490 and ATTanz_1_1G42390 and ATTanz_1_1G59910 and ATTanz_1_1G70640 and ATTanz_1_2G14190 and ATTanz_1_2G29960 and ATTanz_1_3G30260 and ATTanz_1_3G46540 and ATTanz_1_4G28350 and AtCg00070 and AtCg00080 and AtCg00220 and AtCg00270 and AtCg00300 and AtCg00550 and AtCg00560 and AtCg00570 and AtCg00580 and AtCg00690 and AtCg00700) or (ATTanz_1_CG10190 and ATTanz_1_CG10590 and ATTanz_1_CG10730 and ATTanz_1_CG11460 and ATTanz_1_1G15490 and ATTanz_1_1G42390 and ATTanz_1_1G59910 and ATTanz_1_1G70640 and ATTanz_1_2G14190 and ATTanz_1_2G29960 and ATTanz_1_3G30260 and ATTanz_1_3G46540 and ATTanz_1_4G28350 and AtCg00070 and AtCg00080 and AtCg00220 and AtCg00270 and AtCg00300 and AtCg00550 and AtCg00560 and AtCg00570 and AtCg00580 and AtCg00690 and AtCg00700) or (ATTanz_1_CG10040 and ATTanz_1_CG10540 and ATTanz_1_CG11040 and ATTanz_1_CG11350 and ATTanz_1_1G15490 and ATTanz_1_1G42390 and ATTanz_1_1G59910 and ATTanz_1_1G70640 and ATTanz_1_2G14190 and ATTanz_1_2G29960 and ATTanz_1_3G30260 and ATTanz_1_3G46540 and ATTanz_1_4G28350 and AtCg00070 and AtCg00080 and AtCg00220 and AtCg00270 and AtCg00300 and AtCg00550 and AtCg00560 and AtCg00570 and AtCg00580 and AtCg00690 and AtCg00700) or (ATTanz_1_CG10040 and ATTanz_1_CG10540 and ATTanz_1_CG11030 and ATTanz_1_CG11360 and ATTanz_1_1G15490 and ATTanz_1_1G42390 and ATTanz_1_1G59910 and ATTanz_1_1G70640 and ATTanz_1_2G14190 and ATTanz_1_2G29960 and ATTanz_1_3G30260 and ATTanz_1_3G46540 and ATTanz_1_4G28350 and AtCg00070 and AtCg00080 and AtCg00220 and AtCg00270 and AtCg00300 and AtCg00550 and AtCg00560 and AtCg00570 and AtCg00580 and AtCg00690 and AtCg00700) or (ATTanz_1_CG10040 and ATTanz_1_CG10540 and ATTanz_1_CG10940 and ATTanz_1_CG11450 and ATTanz_1_1G15490 and ATTanz_1_1G42390 and ATTanz_1_1G59910 and ATTanz_1_1G70640 and ATTanz_1_2G14190 and ATTanz_1_2G29960 and ATTanz_1_3G30260 and ATTanz_1_3G46540 and ATTanz_1_4G28350 and AtCg00070 and AtCg00080 and AtCg00220 and AtCg00270 and AtCg00300 and AtCg00550 and AtCg00560 and AtCg00570 and AtCg00580 and AtCg00690 and AtCg00700) or (ATTanz_1_CG10040 and ATTanz_1_CG10540 and ATTanz_1_CG10930 and ATTanz_1_CG11460 and ATTanz_1_1G15490 and ATTanz_1_1G42390 and ATTanz_1_1G59910 and ATTanz_1_1G70640 and ATTanz_1_2G14190 and ATTanz_1_2G29960 and ATTanz_1_3G30260 and ATTanz_1_3G46540 and ATTanz_1_4G28350 and AtCg00070 and AtCg00080 and AtCg00220 and AtCg00270 and AtCg00300 and AtCg00550 and AtCg00560 and AtCg00570 and AtCg00580 and AtCg00690 and AtCg00700) or (ATTanz_1_CG10040 and ATTanz_1_CG10430 and ATTanz_1_CG10930 and ATTanz_1_CG11570 and ATTanz_1_1G15490 and ATTanz_1_1G42390 and ATTanz_1_1G59910 and ATTanz_1_1G70640 and ATTanz_1_2G14190 and ATTanz_1_2G29960 and ATTanz_1_3G30260 and ATTanz_1_3G46540 and ATTanz_1_4G28350 and AtCg00070 and AtCg00080 and AtCg00220 and AtCg00270 and AtCg00300 and AtCg00550 and AtCg00560 and AtCg00570 and AtCg00580 and AtCg00690 and AtCg00700) or (ATTanz_1_CG10300 and ATTanz_1_CG10590 and ATTanz_1_CG11030 and ATTanz_1_CG11040 and ATTanz_1_1G15490 and ATTanz_1_1G42390 and ATTanz_1_1G59910 and ATTanz_1_1G70640 and ATTanz_1_2G14190 and ATTanz_1_2G29960 and ATTanz_1_3G30260 and ATTanz_1_3G46540 and ATTanz_1_4G28350 and AtCg00070 and AtCg00080 and AtCg00220 and AtCg00270 and AtCg00300 and AtCg00550 and AtCg00560 and AtCg00570 and AtCg00580 and AtCg00690 and AtCg00700) or (ATTanz_1_CG10110 and ATTanz_1_CG10540 and ATTanz_1_CG11150 and ATTanz_1_CG11160 and ATTanz_1_1G15490 and ATTanz_1_1G42390 and ATTanz_1_1G59910 and ATTanz_1_1G70640 and ATTanz_1_2G14190 and ATTanz_1_2G29960 and ATTanz_1_3G30260 and ATTanz_1_3G46540 and ATTanz_1_4G28350 and AtCg00070 and AtCg00080 and AtCg00220 and AtCg00270 and AtCg00300 and AtCg00550 and AtCg00560 and AtCg00570 and AtCg00580 and AtCg00690 and AtCg00700) or (ATTanz_1_CG10040 and ATTanz_1_CG10430 and ATTanz_1_CG11040 and ATTanz_1_CG11450 and ATTanz_1_1G15490 and ATTanz_1_1G42390 and ATTanz_1_1G59910 and ATTanz_1_1G70640 and ATTanz_1_2G14190 and ATTanz_1_2G29960 and ATTanz_1_3G30260 and ATTanz_1_3G46540 and ATTanz_1_4G28350 and AtCg00070 and AtCg00080 and AtCg00220 and AtCg00270 and AtCg00300 and AtCg00550 and AtCg00560 and AtCg00570 and AtCg00580 and AtCg00690 and AtCg00700) or (ATTanz_1_CG10040 and ATTanz_1_CG10430 and ATTanz_1_CG11030 and ATTanz_1_CG11460 and ATTanz_1_1G15490 and ATTanz_1_1G42390 and ATTanz_1_1G59910 and ATTanz_1_1G70640 and ATTanz_1_2G14190 and ATTanz_1_2G29960 and ATTanz_1_3G30260 and ATTanz_1_3G46540 and ATTanz_1_4G28350 and AtCg00070 and AtCg00080 and AtCg00220 and AtCg00270 and AtCg00300 and AtCg00550 and AtCg00560 and AtCg00570 and AtCg00580 and AtCg00690 and AtCg00700) or (ATTanz_1_CG10360 and ATTanz_1_CG10500 and ATTanz_1_CG10940 and ATTanz_1_CG11150 and ATTanz_1_1G15490 and ATTanz_1_1G42390 and ATTanz_1_1G59910 and ATTanz_1_1G70640 and ATTanz_1_2G14190 and ATTanz_1_2G29960 and ATTanz_1_3G30260 and ATTanz_1_3G46540 and ATTanz_1_4G28350 and AtCg00070 and AtCg00080 and AtCg00220 and AtCg00270 and AtCg00300 and AtCg00550 and AtCg00560 and AtCg00570 and AtCg00580 and AtCg00690 and AtCg00700) or (ATTanz_1_CG10360 and ATTanz_1_CG10500 and ATTanz_1_CG10930 and ATTanz_1_CG11160 and ATTanz_1_1G15490 and ATTanz_1_1G42390 and ATTanz_1_1G59910 and ATTanz_1_1G70640 and ATTanz_1_2G14190 and ATTanz_1_2G29960 and ATTanz_1_3G30260 and ATTanz_1_3G46540 and ATTanz_1_4G28350 and AtCg00070 and AtCg00080 and AtCg00220 and AtCg00270 and AtCg00300 and AtCg00550 and AtCg00560 and AtCg00570 and AtCg00580 and AtCg00690 and AtCg00700) or (ATTanz_1_CG10360 and ATTanz_1_CG10500 and ATTanz_1_CG10730 and ATTanz_1_CG11360 and ATTanz_1_1G15490 and ATTanz_1_1G42390 and ATTanz_1_1G59910 and ATTanz_1_1G70640 and ATTanz_1_2G14190 and ATTanz_1_2G29960 and ATTanz_1_3G30260 and ATTanz_1_3G46540 and ATTanz_1_4G28350 and AtCg00070 and AtCg00080 and AtCg00220 and AtCg00270 and AtCg00300 and AtCg00550 and AtCg00560 and AtCg00570 and AtCg00580 and AtCg00690 and AtCg00700) or (ATTanz_1_CG10110 and ATTanz_1_CG10540 and ATTanz_1_CG10730 and ATTanz_1_CG11570 and ATTanz_1_1G15490 and ATTanz_1_1G42390 and ATTanz_1_1G59910 and ATTanz_1_1G70640 and ATTanz_1_2G14190 and ATTanz_1_2G29960 and ATTanz_1_3G30260 and ATTanz_1_3G46540 and ATTanz_1_4G28350 and AtCg00070 and AtCg00080 and AtCg00220 and AtCg00270 and AtCg00300 and AtCg00550 and AtCg00560 and AtCg00570 and AtCg00580 and AtCg00690 and AtCg00700) or (ATTanz_1_CG10110 and ATTanz_1_CG10430 and ATTanz_1_CG11160 and ATTanz_1_CG11250 and ATTanz_1_1G15490 and ATTanz_1_1G42390 and ATTanz_1_1G59910 and ATTanz_1_1G70640 and ATTanz_1_2G14190 and ATTanz_1_2G29960 and ATTanz_1_3G30260 and ATTanz_1_3G46540 and ATTanz_1_4G28350 and AtCg00070 and AtCg00080 and AtCg00220 and AtCg00270 and AtCg00300 and AtCg00550 and AtCg00560 and AtCg00570 and AtCg00580 and AtCg00690 and AtCg00700) or (ATTanz_1_CG10110 and ATTanz_1_CG10430 and ATTanz_1_CG11150 and ATTanz_1_CG11260 and ATTanz_1_1G15490 and ATTanz_1_1G42390 and ATTanz_1_1G59910 and ATTanz_1_1G70640 and ATTanz_1_2G14190 and ATTanz_1_2G29960 and ATTanz_1_3G30260 and ATTanz_1_3G46540 and ATTanz_1_4G28350 and AtCg00070 and AtCg00080 and AtCg00220 and AtCg00270 and AtCg00300 and AtCg00550 and AtCg00560 and AtCg00570 and AtCg00580 and AtCg00690 and AtCg00700) or (ATTanz_1_CG10040 and ATTanz_1_CG10500 and ATTanz_1_CG11160 and ATTanz_1_CG11250 and ATTanz_1_1G15490 and ATTanz_1_1G42390 and ATTanz_1_1G59910 and ATTanz_1_1G70640 and ATTanz_1_2G14190 and ATTanz_1_2G29960 and ATTanz_1_3G30260 and ATTanz_1_3G46540 and ATTanz_1_4G28350 and AtCg00070 and AtCg00080 and AtCg00220 and AtCg00270 and AtCg00300 and AtCg00550 and AtCg00560 and AtCg00570 and AtCg00580 and AtCg00690 and AtCg00700) or (ATTanz_1_CG10040 and ATTanz_1_CG10500 and ATTanz_1_CG11150 and ATTanz_1_CG11260 and ATTanz_1_1G15490 and ATTanz_1_1G42390 and ATTanz_1_1G59910 and ATTanz_1_1G70640 and ATTanz_1_2G14190 and ATTanz_1_2G29960 and ATTanz_1_3G30260 and ATTanz_1_3G46540 and ATTanz_1_4G28350 and AtCg00070 and AtCg00080 and AtCg00220 and AtCg00270 and AtCg00300 and AtCg00550 and AtCg00560 and AtCg00570 and AtCg00580 and AtCg00690 and AtCg00700) or (ATTanz_1_CG10360 and ATTanz_1_CG10590 and ATTanz_1_CG10730 and ATTanz_1_CG11260 and ATTanz_1_1G15490 and ATTanz_1_1G42390 and ATTanz_1_1G59910 and ATTanz_1_1G70640 and ATTanz_1_2G14190 and ATTanz_1_2G29960 and ATTanz_1_3G30260 and ATTanz_1_3G46540 and ATTanz_1_4G28350 and AtCg00070 and AtCg00080 and AtCg00220 and AtCg00270 and AtCg00300 and AtCg00550 and AtCg00560 and AtCg00570 and AtCg00580 and AtCg00690 and AtCg00700) or (ATTanz_1_CG10110 and ATTanz_1_CG10540 and ATTanz_1_CG11040 and ATTanz_1_CG11250 and ATTanz_1_1G15490 and ATTanz_1_1G42390 and ATTanz_1_1G59910 and ATTanz_1_1G70640 and ATTanz_1_2G14190 and ATTanz_1_2G29960 and ATTanz_1_3G30260 and ATTanz_1_3G46540 and ATTanz_1_4G28350 and AtCg00070 and AtCg00080 and AtCg00220 and AtCg00270 and AtCg00300 and AtCg00550 and AtCg00560 and AtCg00570 and AtCg00580 and AtCg00690 and AtCg00700) or (ATTanz_1_CG10110 and ATTanz_1_CG10540 and ATTanz_1_CG11030 and ATTanz_1_CG11260 and ATTanz_1_1G15490 and ATTanz_1_1G42390 and ATTanz_1_1G59910 and ATTanz_1_1G70640 and ATTanz_1_2G14190 and ATTanz_1_2G29960 and ATTanz_1_3G30260 and ATTanz_1_3G46540 and ATTanz_1_4G28350 and AtCg00070 and AtCg00080 and AtCg00220 and AtCg00270 and AtCg00300 and AtCg00550 and AtCg00560 and AtCg00570 and AtCg00580 and AtCg00690 and AtCg00700) or (ATTanz_1_CG10110 and ATTanz_1_CG10540 and ATTanz_1_CG10940 and ATTanz_1_CG11350 and ATTanz_1_1G15490 and ATTanz_1_1G42390 and ATTanz_1_1G59910 and ATTanz_1_1G70640 and ATTanz_1_2G14190 and ATTanz_1_2G29960 and ATTanz_1_3G30260 and ATTanz_1_3G46540 and ATTanz_1_4G28350 and AtCg00070 and AtCg00080 and AtCg00220 and AtCg00270 and AtCg00300 and AtCg00550 and AtCg00560 and AtCg00570 and AtCg00580 and AtCg00690 and AtCg00700) or (ATTanz_1_CG10110 and ATTanz_1_CG10540 and ATTanz_1_CG10930 and ATTanz_1_CG11360 and ATTanz_1_1G15490 and ATTanz_1_1G42390 and ATTanz_1_1G59910 and ATTanz_1_1G70640 and ATTanz_1_2G14190 and ATTanz_1_2G29960 and ATTanz_1_3G30260 and ATTanz_1_3G46540 and ATTanz_1_4G28350 and AtCg00070 and AtCg00080 and AtCg00220 and AtCg00270 and AtCg00300 and AtCg00550 and AtCg00560 and AtCg00570 and AtCg00580 and AtCg00690 and AtCg00700) or (ATTanz_1_CG10040 and ATTanz_1_CG10590 and ATTanz_1_CG11150 and ATTanz_1_CG11160 and ATTanz_1_1G15490 and ATTanz_1_1G42390 and ATTanz_1_1G59910 and ATTanz_1_1G70640 and ATTanz_1_2G14190 and ATTanz_1_2G29960 and ATTanz_1_3G30260 and ATTanz_1_3G46540 and ATTanz_1_4G28350 and AtCg00070 and AtCg00080 and AtCg00220 and AtCg00270 and AtCg00300 and AtCg00550 and AtCg00560 and AtCg00570 and AtCg00580 and AtCg00690 and AtCg00700) or (ATTanz_1_CG10360 and ATTanz_1_CG10500 and ATTanz_1_CG11030 and ATTanz_1_CG11040 and ATTanz_1_1G15490 and ATTanz_1_1G42390 and ATTanz_1_1G59910 and ATTanz_1_1G70640 and ATTanz_1_2G14190 and ATTanz_1_2G29960 and ATTanz_1_3G30260 and ATTanz_1_3G46540 and ATTanz_1_4G28350 and AtCg00070 and AtCg00080 and AtCg00220 and AtCg00270 and AtCg00300 and AtCg00550 and AtCg00560 and AtCg00570 and AtCg00580 and AtCg00690 and AtCg00700) or (ATTanz_1_CG10300 and ATTanz_1_CG10540 and ATTanz_1_CG10940 and ATTanz_1_CG11150 and ATTanz_1_1G15490 and ATTanz_1_1G42390 and ATTanz_1_1G59910 and ATTanz_1_1G70640 and ATTanz_1_2G14190 and ATTanz_1_2G29960 and ATTanz_1_3G30260 and ATTanz_1_3G46540 and ATTanz_1_4G28350 and AtCg00070 and AtCg00080 and AtCg00220 and AtCg00270 and AtCg00300 and AtCg00550 and AtCg00560 and AtCg00570 and AtCg00580 and AtCg00690 and AtCg00700) or (ATTanz_1_CG10300 and ATTanz_1_CG10540 and ATTanz_1_CG10930 and ATTanz_1_CG11160 and ATTanz_1_1G15490 and ATTanz_1_1G42390 and ATTanz_1_1G59910 and ATTanz_1_1G70640 and ATTanz_1_2G14190 and ATTanz_1_2G29960 and ATTanz_1_3G30260 and ATTanz_1_3G46540 and ATTanz_1_4G28350 and AtCg00070 and AtCg00080 and AtCg00220 and AtCg00270 and AtCg00300 and AtCg00550 and AtCg00560 and AtCg00570 and AtCg00580 and AtCg00690 and AtCg00700) or (ATTanz_1_CG10300 and ATTanz_1_CG10540 and ATTanz_1_CG10730 and ATTanz_1_CG11360 and ATTanz_1_1G15490 and ATTanz_1_1G42390 and ATTanz_1_1G59910 and ATTanz_1_1G70640 and ATTanz_1_2G14190 and ATTanz_1_2G29960 and ATTanz_1_3G30260 and ATTanz_1_3G46540 and ATTanz_1_4G28350 and AtCg00070 and AtCg00080 and AtCg00220 and AtCg00270 and AtCg00300 and AtCg00550 and AtCg00560 and AtCg00570 and AtCg00580 and AtCg00690 and AtCg00700) or (ATTanz_1_CG10190 and ATTanz_1_CG10430 and ATTanz_1_CG11150 and ATTanz_1_CG11160 and ATTanz_1_1G15490 and ATTanz_1_1G42390 and ATTanz_1_1G59910 and ATTanz_1_1G70640 and ATTanz_1_2G14190 and ATTanz_1_2G29960 and ATTanz_1_3G30260 and ATTanz_1_3G46540 and ATTanz_1_4G28350 and AtCg00070 and AtCg00080 and AtCg00220 and AtCg00270 and AtCg00300 and AtCg00550 and AtCg00560 and AtCg00570 and AtCg00580 and AtCg00690 and AtCg00700) or (ATTanz_1_CG10110 and ATTanz_1_CG10430 and ATTanz_1_CG11040 and ATTanz_1_CG11350 and ATTanz_1_1G15490 and ATTanz_1_1G42390 and ATTanz_1_1G59910 and ATTanz_1_1G70640 and ATTanz_1_2G14190 and ATTanz_1_2G29960 and ATTanz_1_3G30260 and ATTanz_1_3G46540 and ATTanz_1_4G28350 and AtCg00070 and AtCg00080 and AtCg00220 and AtCg00270 and AtCg00300 and AtCg00550 and AtCg00560 and AtCg00570 and AtCg00580 and AtCg00690 and AtCg00700) or (ATTanz_1_CG10110 and ATTanz_1_CG10430 and ATTanz_1_CG11030 and ATTanz_1_CG11360 and ATTanz_1_1G15490 and ATTanz_1_1G42390 and ATTanz_1_1G59910 and ATTanz_1_1G70640 and ATTanz_1_2G14190 and ATTanz_1_2G29960 and ATTanz_1_3G30260 and ATTanz_1_3G46540 and ATTanz_1_4G28350 and AtCg00070 and AtCg00080 and AtCg00220 and AtCg00270 and AtCg00300 and AtCg00550 and AtCg00560 and AtCg00570 and AtCg00580 and AtCg00690 and AtCg00700) or (ATTanz_1_CG10110 and ATTanz_1_CG10430 and ATTanz_1_CG10940 and ATTanz_1_CG11450 and ATTanz_1_1G15490 and ATTanz_1_1G42390 and ATTanz_1_1G59910 and ATTanz_1_1G70640 and ATTanz_1_2G14190 and ATTanz_1_2G29960 and ATTanz_1_3G30260 and ATTanz_1_3G46540 and ATTanz_1_4G28350 and AtCg00070 and AtCg00080 and AtCg00220 and AtCg00270 and AtCg00300 and AtCg00550 and AtCg00560 and AtCg00570 and AtCg00580 and AtCg00690 and AtCg00700) or (ATTanz_1_CG10110 and ATTanz_1_CG10430 and ATTanz_1_CG10930 and ATTanz_1_CG11460 and ATTanz_1_1G15490 and ATTanz_1_1G42390 and ATTanz_1_1G59910 and ATTanz_1_1G70640 and ATTanz_1_2G14190 and ATTanz_1_2G29960 and ATTanz_1_3G30260 and ATTanz_1_3G46540 and ATTanz_1_4G28350 and AtCg00070 and AtCg00080 and AtCg00220 and AtCg00270 and AtCg00300 and AtCg00550 and AtCg00560 and AtCg00570 and AtCg00580 and AtCg00690 and AtCg00700) or (ATTanz_1_CG10040 and ATTanz_1_CG10590 and ATTanz_1_CG10730 and ATTanz_1_CG11570 and ATTanz_1_1G15490 and ATTanz_1_1G42390 and ATTanz_1_1G59910 and ATTanz_1_1G70640 and ATTanz_1_2G14190 and ATTanz_1_2G29960 and ATTanz_1_3G30260 and ATTanz_1_3G46540 and ATTanz_1_4G28350 and AtCg00070 and AtCg00080 and AtCg00220 and AtCg00270 and AtCg00300 and AtCg00550 and AtCg00560 and AtCg00570 and AtCg00580 and AtCg00690 and AtCg00700) or (ATTanz_1_CG10040 and ATTanz_1_CG10500 and ATTanz_1_CG11040 and ATTanz_1_CG11350 and ATTanz_1_1G15490 and ATTanz_1_1G42390 and ATTanz_1_1G59910 and ATTanz_1_1G70640 and ATTanz_1_2G14190 and ATTanz_1_2G29960 and ATTanz_1_3G30260 and ATTanz_1_3G46540 and ATTanz_1_4G28350 and AtCg00070 and AtCg00080 and AtCg00220 and AtCg00270 and AtCg00300 and AtCg00550 and AtCg00560 and AtCg00570 and AtCg00580 and AtCg00690 and AtCg00700) or (ATTanz_1_CG10040 and ATTanz_1_CG10500 and ATTanz_1_CG11030 and ATTanz_1_CG11360 and ATTanz_1_1G15490 and ATTanz_1_1G42390 and ATTanz_1_1G59910 and ATTanz_1_1G70640 and ATTanz_1_2G14190 and ATTanz_1_2G29960 and ATTanz_1_3G30260 and ATTanz_1_3G46540 and ATTanz_1_4G28350 and AtCg00070 and AtCg00080 and AtCg00220 and AtCg00270 and AtCg00300 and AtCg00550 and AtCg00560 and AtCg00570 and AtCg00580 and AtCg00690 and AtCg00700) or (ATTanz_1_CG10040 and ATTanz_1_CG10500 and ATTanz_1_CG10940 and ATTanz_1_CG11450 and ATTanz_1_1G15490 and ATTanz_1_1G42390 and ATTanz_1_1G59910 and ATTanz_1_1G70640 and ATTanz_1_2G14190 and ATTanz_1_2G29960 and ATTanz_1_3G30260 and ATTanz_1_3G46540 and ATTanz_1_4G28350 and AtCg00070 and AtCg00080 and AtCg00220 and AtCg00270 and AtCg00300 and AtCg00550 and AtCg00560 and AtCg00570 and AtCg00580 and AtCg00690 and AtCg00700) or (ATTanz_1_CG10040 and ATTanz_1_CG10500 and ATTanz_1_CG10930 and ATTanz_1_CG11460 and ATTanz_1_1G15490 and ATTanz_1_1G42390 and ATTanz_1_1G59910 and ATTanz_1_1G70640 and ATTanz_1_2G14190 and ATTanz_1_2G29960 and ATTanz_1_3G30260 and ATTanz_1_3G46540 and ATTanz_1_4G28350 and AtCg00070 and AtCg00080 and AtCg00220 and AtCg00270 and AtCg00300 and AtCg00550 and AtCg00560 and AtCg00570 and